A KEGG organism pathway
Organism: Caldicellulosiruptor acetigenus I77R1B (Prokaryotes > Bacteria > other Bacillota > Caldicellulosiruptor)
Genes are placed on KEGG's reference pathway by orthology. The organism may not use every step.

Reactions
* L-Methionine => S-Adenosyl-L-methionine. Orthophosphate + Diphosphate + S-Adenosyl-L-methionine <=> ATP + L-Methionine + H2O (R00177, EC 2.5.1.6). Catalysed by S-adenosylmethionine synthetase: Calkr_1508.
* cis-beta-D-Glucosyl-2-hydroxycinnamate => cis-2-Hydroxycinnamate. cis-beta-D-Glucosyl-2-hydroxycinnamate + H2O <=> cis-2-Hydroxycinnamate + D-Glucose (R04998, EC 3.2.1.21). Catalysed by beta-glucosidase: Calkr_2396; beta-glucosidase: Calkr_2207.

Name of this pathway: Biosynthesis of various plant secondary metabolites - Caldicellulosiruptor acetigenus I77R1B
KEGG pathway cki00999
Class: Metabolism > Biosynthesis of other secondary metabolites
